One subsystem of Pseudomonas_fluorescens_Pf-5_SEED_model (yw595/SEED), a genome-scale metabolic model of Pseudomonas fluorescens: 9 reactions and 10 genes.
The model file names no subsystems; reactions are grouped by the subsystem or pathway that their identifiers have in BiGG, VMH, KEGG or MetaCyc, so a group may be only a fragment of its pathway.

- 3 H2O + GTP → PPi + Formate + H+ + 2,5-Diamino-6-(5'-phosphoribosylamino)-4-pyrimidineone in the cytosol. GTP 7,8-8,9-dihydrolase (pyrophosphate-forming) (EC 3.5.4.25), encoded by (peg.5629 and peg.5635) or (peg.1061).
- H2O + H+ + 2,5-Diamino-6-(5'-phosphoribosylamino)-4-pyrimidineone → NH3 + 5-Amino-6--5-phosphoribosylaminouracil in the cytosol. 2,5-Diamino-6-hydroxy-4-(5-phosphoribosylamino)-pyrimidine (EC 3.5.4.26), encoded by (peg.1059) or (peg.5637).
- NADP + 5-Amino-6--5-phosphoribitylaminouracil ⇌ NADPH + H+ + 5-Amino-6--5-phosphoribosylaminouracil in the cytosol. 5-amino-6-(5-phosphoribitylamino)uracil:NADP+ 1'-oxidoreductase (EC 1.1.1.193), encoded by (peg.1059) or (peg.5637).
- D-Ribulose5-phosphate → Formate + H+ + 3-4-dihydroxy-2-butanone4-phosphate in the cytosol. 3,4-Dihydroxy-2-butanone 4-phosphate synthase (EC 4.1.99.12), encoded by (peg.5635) or (peg.1061 and peg.5635) or (peg.5629 and peg.5635).
- 4--1-D-Ribitylamino-5-aminouracil + 3-4-dihydroxy-2-butanone4-phosphate ⇌ 2 H2O + Phosphate + H+ + 6-7-Dimethyl-8--1-D-ribityllumazine in the cytosol. 6,7-Dimethyl-8-(1-D-ribityl)lumazine:6,7-dimethyl-8-(1-D-ribityl) (EC 2.5.1.78), encoded by (peg.4609) or (peg.5634).
- 2 6-7-Dimethyl-8--1-D-ribityllumazine → Riboflavin + 4--1-D-Ribitylamino-5-aminouracil in the cytosol. 6,7-Dimethyl-8-(1-D-ribityl)lumazine:6,7-dimethyl-8-(1-D-ribityl) (EC 2.5.1.9), encoded by peg.5636.
- ATP + Riboflavin ⇌ ADP + FMN in the cytosol. ATP:riboflavin 5'-phosphotransferase (EC 2.7.1.26), encoded by peg.5432.
- ATP + FMN → PPi + FAD in the cytosol. ATP:FMN adenylyltransferase (EC 2.7.7.2), encoded by peg.5432.
- H2O + 5-Amino-6--5-phosphoribitylaminouracil → Phosphate + H+ + 4--1-D-Ribitylamino-5-aminouracil in the cytosol. pyrimidine phosphatase (EC 3.1.3.-), encoded by AUTOCOMPLETION.

Subsystem: Riboflavin metabolism